One subsystem of 1776391.3 (emmamglass/ProbioticsAndWomensHealth), a genome-scale metabolic model of Romboutsia timonensis: 8 reactions and 22 genes.
The model file names no subsystems; reactions are grouped by the subsystem or pathway that their identifiers have in BiGG, VMH, KEGG or MetaCyc, so a group may be only a fragment of its pathway.
Gene identifiers with a prefix, such as cdc:CD196_2575, appear to be sequence matches in KEGG and can belong to other species.

1. Selenocystathionine L-homocysteine-lyase (deaminating), EC 4.4.1.8
   Selenocystathionine + H2O ⇌ NH3 + Pyruvate + Selenohomocysteine  (cytosol)
   Genes: cdc:CD196_2575 or fno:Fnod_0217 or cbj:H04402_01987

2. 5-methyltetrahydropteroyltri-L-glutamate:L-selenohomocysteine Se-methyltransferase, EC 2.1.1.13, 2.1.1.14
   5-Methyltetrahydropteroyltri-L-glutamate + Selenohomocysteine ⇌ Tetrahydropteroyltri-L-glutamate + Selenomethionine  (cytosol)
   Genes: eel:EUBELI_01383 or roc:HF520_12865

3. Selenomethionine methanethiol-lyase (deaminating), EC 4.4.1.1, 4.4.1.11
   Selenomethionine + H2O ⇌ Methaneselenol + NH3 + 2-Oxobutyrate  (cytosol)
   Genes: cbi:CLJ_B0032 or dmr:Deima_2142

4. methaneselenol:NADP+ oxidoreductase, EC 1.8.1.9
   Methylselenic acid + 2 NADPH + 3 H+ ⇌ 2 H2O + 2 NADP + Methaneselenol  (cytosol)
   Genes: roc:HF520_07415 or sali:L593_11230 or mdx:BTO20_18380 or mvq:MYVA_2637

5. ATP:selenate adenylyltransferase, EC 2.7.7.4
   Selenate + ATP ⇌ PPi + Adenylylselenate  (cytosol)
   Genes: azz:DEW08_13305 or ahu:A6A40_03165 or cdq:BOQ54_18705 or age:AA314_06455 or dvn:HQ394_03370 or star:G3545_22785 or cace:CACET_c13400 or fpla:A4U99_03100 or taz:TREAZ_1731

6. Hydrogen selenide:NADP+ oxidoreductase, EC 1.8.1.-, 1.8.1.9
   Selenite + 3 NADPH + 4 H+ ⇌ 3 H2O + 3 NADP + Selenide  (cytosol)
   Genes: roc:HF520_07415 or sali:L593_11230 or mdx:BTO20_18380 or mvq:MYVA_2637

7. Selenide,Water Dikinase, EC 2.7.9.3
   H2O + ATP + Selenide ⇌ Phosphate + AMP + H+ + Selenophosphate  (cytosol)
   Genes: roc:HF520_03055

8. Selenocysteine synthase, EC 2.9.1.1
   Selenophosphate + L-Seryl-tRNA(Sec) ⇌ Phosphate + L-Selenocysteinyl-tRNA(Sec) + 2 H+  (cytosol)
   Genes: cdf:CD630_24950

Subsystem: Selenocompound metabolism